One subsystem of 1305849.3 (emmamglass/Bacterial_Pathogens_GENRE_Database), a genome-scale metabolic model of Enterococcus faecium Aus0085: 26 reactions and 45 genes.
The model file names no subsystems; reactions are grouped by the subsystem or pathway that their identifiers have in BiGG, VMH, KEGG or MetaCyc, so a group may be only a fragment of its pathway.
Gene identifiers with a prefix, such as efc:EFAU004_01258, appear to be sequence matches in KEGG and can belong to other species.

reaction | equation | compartment | EC | gene rule | PMID
Protein-N(pai)-phosphohistidine:sugar N(pai)-phosphotransferase | Dulcose + Protein N-pros-phosphohistidine <-> Galactitol 1-phosphate + Protein histidine | cytosol | 2.7.1.69 | efc:EFAU004_01258 or efc:EFAU004_01257 or has:Halsa_0653 | -
Protein-N(pai)-phosphohistidine:sugar N(pai)-phosphotransferase | beta-Lactose + Protein N-pros-phosphohistidine <-> Lactose-6-phosphate + Protein histidine | cytosol | 2.7.1.69 | sst:SSUST3_1068 or eat:EAT1b_1051 or efu:HMPREF0351_10031 or laca:LAC1533_0055 or sha:SH0847 or spg:SpyM3_1654 or lalw:BTM29_01680 or srat:FY406_10210 or efl:EF62_0868 or suh:SAMSHR1132_20220 or efc:EFAU004_00041 or efc:EFAU004_00040 or eft:M395_00605 or efau:EFAU085_p1098 | -
Lactose 6-phosphate 6-phosphogalactohydrolase | H2O + Lactose-6-phosphate <-> 6-Phospho-D-galactose + beta-D-Glucose | cytosol | 3.2.1.85 | efl:EF62_0870 or efc:EFAU004_00039 | -
D-Galactose 6-phosphate ketol-isomerase | 6-Phospho-D-galactose <-> D-Tagatose 6-phosphate | cytosol | 5.3.1.26 | efau:EFAU085_p1103 or efau:EFAU085_p1104 | -
ATP:D-tagatose-6-phosphate 1-phosphotransferase | D-Tagatose 6-phosphate + ATP <-> ADP + H+ + D-Tagatose 1,6-biphosphate | cytosol | 2.7.1.11, 2.7.1.144, 2.7.1.56 | lld:P620_14790 or efu:HMPREF0351_11001 | -
D-Tagatose 1,6-Bisphosphate D-Glyceraldehyde-3-Phosphate-Lyase (Glycerone-Phosphate-Forming) | D-Tagatose 1,6-biphosphate <-> Glycerone-phosphate + Glyceraldehyde3-phosphate | cytosol | 4.1.2.40 | smn:SMA_1160 or sus:Acid_1436 or efau:EFAU085_p1011 or efau:EFAU085_p1100 | -
CTP:D-Tagatose 6-phosphate 1-phosphotransferase | CTP + D-Tagatose 6-phosphate <-> H+ + CDP + D-Tagatose 1,6-biphosphate | cytosol | 2.7.1.11 | efu:HMPREF0351_11001 | -
ITP:D-Tagatose 6-phosphate 1-phosphotransferase | ITP + D-Tagatose 6-phosphate <-> H+ + IDP + D-Tagatose 1,6-biphosphate | cytosol | 2.7.1.11 | efu:HMPREF0351_11001 | -
UTP:D-Tagatose 6-phosphate 1-phosphotransferase | UTP + D-Tagatose 6-phosphate <-> UDP + H+ + D-Tagatose 1,6-biphosphate | cytosol | 2.7.1.11 | efu:HMPREF0351_11001 | -
Protein-N(pai)-phosphohistidine:N-Acetyl-D-galactosamine N(pai)-phosphotransferase | N-Acetyl-beta-D-galactosamine + Protein N-pros-phosphohistidine <-> N-Acetyl-D-galactosamine 6-phosphate + Protein histidine | cytosol | 2.7.1.69 | fmo:C4N19_04685 | -
Galactosylglycerol Galactohydrolase | Galactosylglycerol + H2O <-> Glycerol + Galactose | cytosol | 3.2.1.22 | efau:EFAU085_01668 | -
Manninotriose Galactohydrolase | Manninotriose + H2O <-> Galactose + Melibiose | cytosol | 3.2.1.22 | efau:EFAU085_01668 | -
Melibiitol Galactohydrolase | Melibiitol + H2O <-> Sorbitol + Galactose | cytosol | 3.2.1.22 | efau:EFAU085_01668 | -
Epimelibiose Galactohydrolase | Epimelibiose + H2O <-> D-Mannose + Galactose | cytosol | 3.2.1.22 | efau:EFAU085_01668 | -
3-O-Alpha-D-Galactosyl-1D-Myo-Inositol Galactohydrolase | Galactinol + H2O <-> L-Inositol + Galactose | cytosol | 3.2.1.22 | efau:EFAU085_01668 | -
ATP:D-galactose 1-phosphotransferase | ATP + Galactose <-> D-Galactose 1-phosphate + ADP + H+ | cytosol | 2.7.1.6 | efc:EFAU004_00481 | -
UDPglucose:alpha-D-galactose-1-phosphate uridylyltransferase | UDP-glucose + D-Galactose 1-phosphate <-> UDP-galactose + Glucose-1-phosphate | cytosol | 2.7.7.12 | efc:EFAU004_01743 | -
4-epimerase | UDP-glucose <-> UDP-galactose | cytosol | 5.1.3.2 | efau:EFAU085_00967 or efc:EFAU004_01744 or baco:OXB_0094 | -
Melibiose Galactohydrolase | Melibiose + H2O <-> alpha-D-Galactose + ALPHA-D-GLUCOSE | cytosol | 3.2.1.22 | efau:EFAU085_01668 | -
R06070 | Melitose + H2O <-> Sucrose + alpha-D-Galactose | cytosol | 3.2.1.-, 3.2.1.22 | efau:EFAU085_01668 | -
Sucrose Alpha-Glucohydrolase | H2O + Sucrose <-> D-Fructose + ALPHA-D-GLUCOSE | cytosol | 3.2.1.10, 3.2.1.20, 3.2.1.26 | efc:EFAU004_01838 or efau:EFAU085_p2059 or efau:EFAU085_01431 or cbe:Cbei_0735 or efc:EFAU004_01829 | -
Stachyose Fructohydrolase | H2O + Stachyose <-> D-Fructose + Manninotriose | cytosol | 3.2.1.26 | efc:EFAU004_01838 or efau:EFAU085_p2059 or efc:EFAU004_01829 | -
Raffinose Fructohydrolase | H2O + Melitose <-> D-Fructose + Melibiose | cytosol | 3.2.1.26 | efc:EFAU004_01838 or efau:EFAU085_p2059 or efc:EFAU004_01829 | -
Lactose galactohydrolase | H2O + beta-Lactose <-> beta D-Galactose + ALPHA-D-GLUCOSE | cytosol | 3.2.1.108 | efau:EFAU085_01667 or efc:EFAU004_01583 or pmw:B2K_29645 or fmg:HYN48_03960 | -
R03634 | Stachyose + H2O <-> Melitose + alpha-D-Galactose | cytosol | 3.2.1.22 | efau:EFAU085_01668 | -
Galactan Galactohydrolase | H2O -> beta D-Galactose | cytosol | 3.2.1.145, 3.2.1.23 | efau:EFAU085_01667 or bsca:BBSC_0689 or efc:EFAU004_01583 or pmw:B2K_29645 or arh:AHiyo8_44430 or fmg:HYN48_03960 | -

Subsystem: Galactose metabolism